DF (cumbof/muODE): PWY-8017-2
Organism: an organism or community that the file does not name
9 reactions and 3 genes.

1. L-Aspartate:2-oxoglutarate aminotransferase (rxn00260_c0), EC 2.6.1.1, 2.6.1.57, 2.6.1.27
   2-Oxoglutarate + L-Aspartate <=> L-Glutamate + Oxaloacetate  (cytosol)
   Genes: CP102279_1_104 or CP102279_1_2162 or CP102279_1_232

2. L-Tryptophan:2-oxoglutarate aminotransferase (rxn00483_c0), EC 2.6.1.1, 2.6.1.57, 2.6.1.27
   2-Oxoglutarate + L-Tryptophan <=> L-Glutamate + Indolepyruvate  (cytosol)
   Genes: CP102279_1_104 or CP102279_1_2162 or CP102279_1_232

3. L-Phenylalanine:2-oxoglutarate aminotransferase (rxn00493_c0), EC 2.6.1.1, 2.6.1.57, 2.6.1.27
   2-Oxoglutarate + L-Phenylalanine <=> L-Glutamate + Phenylpyruvate  (cytosol)
   Genes: CP102279_1_104 or CP102279_1_2162 or CP102279_1_232

4. L-Tyrosine:2-oxoglutarate aminotransferase (rxn00527_c0), EC 2.6.1.1, 2.6.1.57, 2.6.1.27
   2-Oxoglutarate + L-Tyrosine <=> L-Glutamate + p-hydroxyphenylpyruvate  (cytosol)
   Genes: CP102279_1_104 or CP102279_1_2162 or CP102279_1_232

5. L-Cysteine:2-oxoglutarate aminotransferase (rxn00647_c0), EC 2.6.1.1, 2.6.1.57, 2.6.1.27
   2-Oxoglutarate + L-Cysteine <=> L-Glutamate + Mercaptopyruvate  (cytosol)
   Genes: CP102279_1_104 or CP102279_1_2162 or CP102279_1_232

6. L-Cysteate:2-oxoglutarate aminotransferase (rxn01757_c0), EC 2.6.1.1, 2.6.1.57, 2.6.1.27
   2-Oxoglutarate + L-Cysteate <=> L-Glutamate + 3-Sulfopyruvate  (cytosol)
   Genes: CP102279_1_104 or CP102279_1_2162 or CP102279_1_232

7. 3-Sulfino-L-alanine:2-oxoglutarate aminotransferase (rxn01906_c0), EC 2.6.1.1, 2.6.1.57, 2.6.1.27
   2-Oxoglutarate + 3-Sulfinoalanine <=> L-Glutamate + 3-Sulfinopyruvate  (cytosol)
   Genes: CP102279_1_104 or CP102279_1_2162 or CP102279_1_232

8. 5-Hydroxy-L-tryptophan:2-oxoglutarate aminotransferase (rxn01947_c0), EC 2.6.1.1, 2.6.1.57, 2.6.1.27
   2-Oxoglutarate + 5-Hydroxy-L-tryptophan <=> L-Glutamate + 5-Hydroxyindolepyruvate  (cytosol)
   Genes: CP102279_1_104 or CP102279_1_2162 or CP102279_1_232

9. L-erythro-4-Hydroxyglutamate:2-oxoglutarate aminotransferase (rxn15507_c0), EC 2.6.1.1, 2.6.1.57, 2.6.1.27
   2-Oxoglutarate + (2S,4R)-2-amino-4-hydroxypentanedioate <=> L-Glutamate + (2R)-2-hydroxy-4-oxopentanedioate  (cytosol)
   Genes: CP102279_1_104 or CP102279_1_2162 or CP102279_1_232

Genes: CP102279_1_104, CP102279_1_2162, CP102279_1_232